One subsystem of KBase model GCF_000294715.1, a genome-scale metabolic model of Bartonella quintana RM-11: 6 reactions and 1 gene.
The model file names no subsystems; reactions are grouped by the subsystem or pathway that their identifiers have in BiGG, VMH, KEGG or MetaCyc, so a group may be only a fragment of its pathway.

1. S-Adenosyl-L-homocysteine hydrolase, EC 3.3.1.1
   H2O + S-Adenosyl-homocysteine <=> Homocysteine + Adenosine  (cytosol)
   Genes: RM11_RS00150
   KEGG R00192

2. 5-Methyltetrahydrofolate:L-homocysteine S-methyltransferase, EC 2.1.1.13
   Homocysteine + 5-Methyltetrahydrofolate => L-Methionine + Tetrahydrofolate  (cytosol)
   KEGG R00946

3. ATP:L-methionine S-adenosyltransferase, EC 2.5.1.6
   H2O + ATP + L-Methionine => Phosphate + PPi + S-Adenosyl-L-methionine + H+  (cytosol)
   KEGG R00177

4. Succinyl-CoA:L-homoserine O-succinyltransferase, EC 2.3.1.46
   Succinyl-CoA + L-Homoserine => CoA + O-Succinyl-L-homoserine  (cytosol)
   KEGG R01777

5. O4-succinyl-L-homoserine:hydrogen sulfide S-(3-amino-3-carboxypropyl)transferase, EC 2.5.1.-, 2.5.1.48
   H2S + O-Succinyl-L-homoserine => Succinate + Homocysteine  (cytosol)
   KEGG R01288

6. L-Cysteine hydrogen-sulfide-lyase (deaminating; pyruvate-forming), EC 4.1.99.1, 4.4.1.1, 4.4.1.28
   NH3 + Pyruvate + H+ + H2S => H2O + L-Cysteine  (cytosol)
   KEGG R00782

Subsystem: Cysteine and methionine metabolism